One subsystem of 679191.3 (emmamglass/ProbioticsAndWomensHealth), a genome-scale metabolic model of Prevotella amnii CRIS 21A-A: 5 reactions and 7 genes.
The model file names no subsystems; reactions are grouped by the subsystem or pathway that their identifiers have in BiGG, VMH, KEGG or MetaCyc, so a group may be only a fragment of its pathway.
Identifiers like pbs:Plabr_0114 are KEGG genes, often of other species, which seem to stand in for this genome's matching genes.

1. Glyoxalase Ii, EC 3.1.2.6
   (R)-S-Lactoylglutathione + H2O <=> D-Lactate + GSH + H+  (cytosol)
   Genes: pbs:Plabr_0114 or sscu:CEP64_05585 or pje:CRM71_10340

2. Malate Dehydrogenase (Oxaloacetate Decarboxylating) (Nadp+), EC 1.1.1.40
   NADP + L-Malate <=> NADPH + CO2 + Pyruvate  (cytosol)
   Genes: pje:CRM71_11075

3. Ppdk, EC 2.7.9.1
   ATP + Phosphate + Pyruvate => PPi + AMP + Phosphoenolpyruvate + 2 H+  (cytosol)
   Genes: pfus:ADJ77_03535

4. NTP:pyruvate O2-phosphotransferase, EC 2.7.1.40
   NTP + Pyruvate <=> NDP + Phosphoenolpyruvate + H+  (cytosol)
   Genes: pje:CRM71_12830

5. ATP:pyruvate, water phosphotransferase, EC 2.7.9.2
   H2O + ATP + Pyruvate => Phosphate + AMP + Phosphoenolpyruvate + 3 H+  (cytosol)
   Genes: tmt:Tmath_0195

Genes: pfus:ADJ77_03535, pbs:Plabr_0114, sscu:CEP64_05585, pje:CRM71_10340, tmt:Tmath_0195, pje:CRM71_12830, pje:CRM71_11075

Subsystem: Pyruvate metabolism